Recon3D_consistent (saracardoso/Metabolic_Models): LINOLEATE METABOLISM
Organism: Homo sapiens
9 reactions and 31 genes.
The model file names no subsystems; reactions are grouped by the subsystem or pathway that their identifiers have in BiGG, VMH, KEGG or MetaCyc, so a group may be only a fragment of its pathway.

- 4-hydroxy-2-nonenal <-> 3,4-epoxynonanal in the cytosol. RE3413, no gene assigned.
- 1-hydroperoxy-8-carboxyoctyl 3,4-epoxynon-(2E)-enyl ether <-> Azelaic acid; nonanedioic acid + 3,4-epoxynonanal + 3 H+ in the cytosol. RE3417C, no gene assigned.
- 1-hydroperoxy-8-carboxyoctyl 3,4-epoxynon-(2E)-enyl ether <-> Azelaic acid; nonanedioic acid + 4-oxo-2-nonenal + 5 H+ in the cytosol. RE3420C, no gene assigned.
- 4-hydroperoxy-2-nonenal <-> 4-oxo-2-nonenal + H2O in the cytosol. RE2346, no gene assigned.
- H+ + Linoleic acid (all cis C18:2) n-6 + NADPH + O2 -> 12(13)-EpOME + H2O + NADP+ in the cytosol. Unspecific Monooxygenase, encoded by CYP3A43 or CYP2D6 or CYP3A5 or CYP2C18 or CYP2E1 or CYP2J2 or CYP19A1 or CYP1B1 or CYP2C9 or CYP2C8 or CYP1A1 or CYP1A2 or CYP4B1 or CYP2U1 or CYP3A4 or CYP3A7 or CYP2C19 or CYP2S1 or CYP4F11 or CYP4Z1 or CYP4F12 or CYP4X1 or CYP4F8 or CYP2B6 or CYP2F1 or CYP2A13 or CYP2A7 or CYP2A6.
- 12(13)-EpOME + H2O <-> 12,13-hydroxyoctadec-9(Z)-enoate in the cytosol. Microsomal Epoxide Hydrolase, encoded by EPHX2.
- 9(10)-EpOME + H2O <-> 9,10-hydroxyoctadec-12(Z)-enoate in the cytosol. Microsomal Epoxide Hydrolase (EC 3.3.2.-), encoded by EPHX2.
- Linoleic acid (all cis C18:2) n-6 + O2 -> 13(S)-HPODE(1-) + H+ in the cytosol. Linoleate 13S-Lipoxygenase, encoded by ALOX15 or ALOX15B.
- 13(S)-HPODE(1-) + H2O + H+ <-> Nonanoate + 4-hydroperoxy-2-nonenal in the cytosol. RE3411C, no gene assigned.